Path2Models BMID000000142008: Xylene degradation
Organism: Porphyromonas asaccharolytica (strain ATCC 25260 / DSM 20707 / VPI 4198)
3 reactions and 2 genes.
The model assigns no subsystems; reactions are grouped by the KEGG pathway of their KEGG reaction, so a group may be only a fragment of its pathway. Arrows are two-way because the pipeline did not curate directions.

1. acetaldehyde:NAD+ oxidoreductase (CoA-acetylating) (MNXR353_i), EC 1.2.1.10
   H(+) + NADH(2-) + acetyl-CoA(4-) <=> CoA + acetaldehyde + NAD(+)  (intracellular)
   Genes: PORAS_RS02170 [Poras_0443] or MetaCyc_GJ3V_452_MONOMER

2. R05297 (MNXR55808_i), EC 4.2.1.132, 4.2.1.80
   2-Hydroxy-cis-hex-2,4-dienoate + H2O <=> 4-hydroxy-2-oxohexanoate  (intracellular)

3. R05298 (MNXR2998_i), EC 4.1.3.-, 4.1.3.39
   pyruvate + propanal <=> 4-hydroxy-2-oxohexanoate  (intracellular)